AGORA2 Escherichia coli Envira 8 11: Squalene and cholesterol synthesis
Organism: Escherichia coli Envira 8 11
4 reactions and 6 genes.

reaction | equation | compartment | EC | gene rule | PMID
DPMVDc: Diphosphomevalonate Decarboxylase, Cytosol | (R)-5-Diphosphomevalonate + ATP => ADP + CO2 + Isopentenyl diphosphate + phosphate | cytosol | - | WP_000137662.1 | -
IPDDI: Isopentenyl-Diphosphate D-Isomerase | Isopentenyl diphosphate <=> Dimethylallyl diphosphate | cytosol | 5.3.3.2 | WP_001192814.1 or ECENVIRA811_RS18995 | -
FDPDPL: (2E,6E)-farnesyl-diphosphate diphosphate-lyase(alpha-farnesene-forming) | Farnesyl diphosphate <=> alpha-Farnesene + Diphosphate | cytosol | - | ECENVIRA811_RS15775 or WP_000918470.1 | -
MEVK1c: Mevalonate Kinase (ATP) Cytosol | ATP + (R)-mevalonate => (R)-5-phosphonatomevalonate(3-) + ADP + H+ | cytosol | - | WP_001219320.1 | -

Genes: WP_000137662.1, ECENVIRA811_RS15775, WP_000918470.1, WP_001192814.1, ECENVIRA811_RS18995, WP_001219320.1